# Folate biosynthesis - Streptomyces sp. ICC4
KEGG pathway stic00790
Organism: Streptomyces sp. ICC4 (Prokaryotes > Bacteria > Actinomycetota > Streptomyces)
Derived from the reference map by orthology, which does not show that the pathway is active here.
Only part of this genome's gene assignments is listed here.
Class: Metabolism > Metabolism of cofactors and vitamins

[Tetrahydrofolate biosynthesis, GTP => THF (module M00126, complete in this genome)]
1. GTP => Formamidopyrimidine nucleoside triphosphate. GTP + H2O <=> Formamidopyrimidine nucleoside triphosphate (R00428, EC 3.5.4.16). Catalysed by GTP cyclohydrolase IA: folE (DRB89_15125).
2. Formamidopyrimidine nucleoside triphosphate => 2,5-Diaminopyrimidine nucleoside triphosphate. Formamidopyrimidine nucleoside triphosphate + H2O <=> 2,5-Diaminopyrimidine nucleoside triphosphate + Formate (R05046, EC 3.5.4.16). Catalysed by GTP cyclohydrolase IA: folE.
3. 2,5-Diaminopyrimidine nucleoside triphosphate <=> 2,5-Diamino-6-(5'-triphosphoryl-3',4'-trihydroxy-2'-oxopentyl)-amino-4-oxopyrimidine (R05048, EC 3.5.4.16). Catalysed by GTP cyclohydrolase IA: folE.
4. 2,5-Diamino-6-(5'-triphosphoryl-3',4'-trihydroxy-2'-oxopentyl)-amino-4-oxopyrimidine => 7,8-Dihydroneopterin 3'-triphosphate. 7,8-Dihydroneopterin 3'-triphosphate + H2O <=> 2,5-Diamino-6-(5'-triphosphoryl-3',4'-trihydroxy-2'-oxopentyl)-amino-4-oxopyrimidine (R04639, EC 3.5.4.16). Catalysed by GTP cyclohydrolase IA: folE.
5. 7,8-Dihydroneopterin 3'-triphosphate => Dihydroneopterin phosphate. Reaction R04638.
6. Dihydroneopterin phosphate => 7,8-Dihydroneopterin. Reaction R04621.
Alternative to steps 5-6: 7,8-Dihydroneopterin 3'-triphosphate => 7,8-Dihydroneopterin. 7,8-Dihydroneopterin 3'-triphosphate + 3 H2O <=> 7,8-Dihydroneopterin + 3 Orthophosphate (R04620, EC 3.1.3.1). Catalysed by alkaline phosphatase D: DRB89_11685, DRB89_30120.
7. 7,8-Dihydroneopterin => 6-(Hydroxymethyl)-7,8-dihydropterin. 7,8-Dihydroneopterin <=> Glycolaldehyde + 6-(Hydroxymethyl)-7,8-dihydropterin (R03504, EC 4.1.2.25). Catalysed by 7,8-dihydroneopterin aldolase/epimerase/oxygenase: folB (DRB89_15105).
8. 6-(Hydroxymethyl)-7,8-dihydropterin => 6-Hydroxymethyl-7,8-dihydropterin diphosphate. ATP + 6-(Hydroxymethyl)-7,8-dihydropterin <=> AMP + 6-Hydroxymethyl-7,8-dihydropterin diphosphate (R03503, EC 2.7.6.3). Catalysed by 2-amino-4-hydroxy-6-hydroxymethyldihydropteridine diphosphokinase: folK (DRB89_15110).
9. From the product of step 7: 6-(Hydroxymethyl)-7,8-dihydropterin => Dihydropteroate. 6-(Hydroxymethyl)-7,8-dihydropterin + 4-Aminobenzoate <=> Dihydropteroate + H2O (R03066, EC 2.5.1.15). Catalysed by dihydropteroate synthase: folP (DRB89_07775), folP (DRB89_15095).
10. From the product of step 8: 6-Hydroxymethyl-7,8-dihydropterin diphosphate => Dihydropteroate. 6-Hydroxymethyl-7,8-dihydropterin diphosphate + 4-Aminobenzoate <=> Diphosphate + Dihydropteroate (R03067, EC 2.5.1.15). Catalysed by dihydropteroate synthase: folP.
11. Dihydropteroate => Dihydrofolate. ATP + Dihydropteroate + L-Glutamate <=> ADP + Orthophosphate + Dihydrofolate (R02237, EC 6.3.2.12, 6.3.2.17). Catalysed by dihydrofolate synthase / folylpolyglutamate synthase: DRB89_03090.
12. Dihydrofolate <=> Tetrahydrofolate. Tetrahydrofolate + NAD+ <=> Dihydrofolate + NADH + H+ (R00936, EC 1.5.1.3). Catalysed by dihydrofolate reductase: DRB89_34560. Alternatively: Tetrahydrofolate + NADP+ <=> Dihydrofolate + NADPH + H+ (R00939, EC 1.5.1.3). Catalysed by dihydrofolate reductase: DRB89_34560.

[Molybdenum cofactor biosynthesis, GTP => molybdenum cofactor (module M00880, partly present)]
1. GTP => (8S)-3',8-Cyclo-7,8-dihydroguanosine 5'-triphosphate. GTP + S-Adenosyl-L-methionine + Reduced acceptor <=> (8S)-3',8-Cyclo-7,8-dihydroguanosine 5'-triphosphate + 5'-Deoxyadenosine + L-Methionine + Acceptor (R09394, EC 4.1.99.22). Catalysed by GTP 3',8-cyclase: DRB89_20580.
2. (8S)-3',8-Cyclo-7,8-dihydroguanosine 5'-triphosphate => Precursor Z. (8S)-3',8-Cyclo-7,8-dihydroguanosine 5'-triphosphate + H2O <=> Precursor Z + Diphosphate (R11372, EC 4.6.1.17). Catalysed by cyclic pyranopterin monophosphate synthase: moaC (DRB89_23710).
3. Precursor Z => Molybdopterin. Precursor Z + 2 Thiocarboxy-[sulfur-carrier protein] <=> Molybdopterin + 2 Sulfur-carrier protein (R09395, EC 2.8.1.12). Catalysed by molybdopterin synthase catalytic subunit: DRB89_08590.
4. Molybdopterin => Adenylated molybdopterin. Reaction R09726.
5. Adenylated molybdopterin => Molybdoenzyme molybdenum cofactor. Adenylated molybdopterin + Molybdate <=> Molybdoenzyme molybdenum cofactor + AMP + H2O (R09735, EC 2.10.1.1). Catalysed by molybdopterin molybdotransferase: DRB89_18025, DRB89_23715.

[Further reactions]
GTP => 2,5-Diamino-6-(5-phospho-D-ribosylamino)pyrimidin-4(3H)-one. GTP + 4 H2O <=> Formate + 2,5-Diamino-6-(5-phospho-D-ribosylamino)pyrimidin-4(3H)-one + 2 Orthophosphate (R00425, EC 3.5.4.25). Catalysed by GTP cyclohydrolase II: DRB89_04280; 3,4-dihydroxy 2-butanone 4-phosphate synthase / GTP cyclohydrolase II: DRB89_14820.
7,8-Dihydroneopterin => 7,8-Dihydroxanthopterin. 7,8-Dihydroneopterin + Oxygen <=> 7,8-Dihydroxanthopterin + Formate + Glycolaldehyde (R11037, EC 1.13.11.81). Catalysed by 7,8-dihydroneopterin aldolase/epimerase/oxygenase: folB.
7,8-Dihydroneopterin <=> 7,8-Dihydromonapterin (R11073, EC 5.1.99.8). Catalysed by 7,8-dihydroneopterin aldolase/epimerase/oxygenase: folB.
Dihydrofolate <=> Folate. Dihydrofolate + NAD+ <=> Folate + NADH + H+ (R02235, EC 1.5.1.3). Catalysed by dihydrofolate reductase: DRB89_34560.
Folate => Tetrahydrofolate. Tetrahydrofolate + 2 NAD+ <=> Folate + 2 NADH + 2 H+ (R00937, EC 1.5.1.3). Catalysed by dihydrofolate reductase: DRB89_34560.
Tetrahydrofolate <=> THF-L-glutamate. ATP + Tetrahydrofolate + L-Glutamate <=> ADP + Orthophosphate + THF-L-glutamate (R00942, EC 6.3.2.17). Catalysed by dihydrofolate synthase / folylpolyglutamate synthase: DRB89_03090.
Folate => Tetrahydrofolate. Tetrahydrofolate + 2 NADP+ <=> Folate + 2 NADPH + 2 H+ (R00940, EC 1.5.1.3). Catalysed by dihydrofolate reductase: DRB89_34560.
Dihydrofolate <=> Folate. Dihydrofolate + NADP+ <=> Folate + NADPH + H+ (R02236, EC 1.5.1.3). Catalysed by dihydrofolate reductase: DRB89_34560.
4a-Hydroxytetrahydrobiopterin => Dihydrobiopterin. 4a-Hydroxytetrahydrobiopterin <=> Dihydrobiopterin + H2O (R04734, EC 4.2.1.96). Catalysed by 4a-hydroxytetrahydrobiopterin dehydratase: DRB89_31590, DRB89_40615.
7,8-Dihydrobiopterin => Tetrahydrobiopterin. Tetrahydrobiopterin + NADP+ <=> 7,8-Dihydrobiopterin + NADPH + H+ (R11765, EC 1.5.1.3). Catalysed by dihydrofolate reductase: DRB89_34560.
Chorismate => 4-Amino-4-deoxychorismate. Chorismate + L-Glutamine <=> 4-Amino-4-deoxychorismate + L-Glutamate (R01716, EC 2.6.1.85). Catalysed by para-aminobenzoate synthetase component II: DRB89_15815; para-aminobenzoate synthetase component I: DRB89_18465.
THF-polyglutamate <=> THF-polyglutamate. ATP + THF-polyglutamate(n) + L-Glutamate <=> ADP + Orthophosphate + THF-polyglutamate(n+1) (R04241, EC 6.3.2.17). Catalysed by dihydrofolate synthase / folylpolyglutamate synthase: DRB89_03090.

[Modules complete in this genome]
Tetrahydrofolate biosynthesis, GTP => THF (M00126)
